One subsystem of Generic genome-scale metabolic model of Homo sapiens (QuantitativeBiology/ai-hackathon-humangem), a genome-scale metabolic model of Homo sapiens: 94 reactions and 122 genes.

1. retinol: NADP+ oxidoreductase, EC 1.1.1.300
   NADP+ + retinol → H+ + NADPH + retinal  (endoplasmic reticulum)
   Genes: RDH11 or DHRS9 or RDH8 or RDH10 or RDH12 or DHRS3

2. retinal:NAD+ oxidoreductase, EC 1.2.1.36
   H2O + NAD+ + retinal → 2 H+ + NADH + retinoate  (endoplasmic reticulum)
   Genes: ALDH1A2 or ALDH1A1

3. unspecific monooxygenase (retinoate), EC 1.14.14.1
   H+ + NADPH + O2 + retinoate → 18-hydroxy-all-trans-retinoate + H2O + NADP+  (endoplasmic reticulum)
   Genes: CYP3A43 or CYP2D6 or CYP3A5 or CYP2C18 or CYP2E1 or CYP2J2 or CYP1B1 or CYP2C9 or CYP2C8 or CYP1A1 or CYP1A2 or CYP4B1 or CYP2U1 or CYP3A4 or CYP3A7 or CYP2C19 or CYP2S1 or CYP4F11 or CYP4Z1 or CYP4F12 or CYP4F8 or CYP2B6 or CYP2F1 or CYP2A13 or CYP2A7 or CYP2A6
   Evidence: PMID 12091498, 10823918

4. 9-cis-retinoate to retinoate conversion
   9-cis-retinoate ⇌ retinoate  (endoplasmic reticulum)
   Evidence: PMID 9647871

5. 13-cis-retinoate to retinoate conversion
   13-cis-retinoate ⇌ retinoate  (endoplasmic reticulum)
   Evidence: PMID 9647871

6. retinal dehydrogenase (13-cis-retinal), EC 1.2.1.36
   13-cis-retinal + H2O + NAD+ ⇌ 2 H+ + NADH + retinoate  (endoplasmic reticulum)
   Genes: ALDH1A2 or ALDH1A1
   Evidence: PMID 10559215

7. cytochrome P450 (retinoate), EC 1.14.-.-
   H+ + NADPH + O2 + retinoate → 4-hydroxy-all-trans-retinoate + H2O + NADP+  (endoplasmic reticulum)
   Genes: CYP26A1 or CYP26C1
   Evidence: PMID 14532297

8. cytochrome P450 (4-hydroxy-all-trans-retinoate), EC 1.14.-.-
   4-hydroxy-all-trans-retinoate + H+ + NADPH + O2 → 4-oxo-all-trans-retinoate + 2 H2O + NADP+  (endoplasmic reticulum)
   Genes: CYP26B1 or CYP26C1
   Evidence: PMID 14532297

9. glucuronosyltransferase (4-hydroxy-all-trans-retinoate), EC 2.4.1.17
   4-hydroxy-all-trans-retinoate + UDP-glucuronate → H+ + rac-4-hydroxy-4-O-(beta-D-glucuronide)-all-trans-retinoate + UDP  (endoplasmic reticulum)
   Genes: UGT2B10 or UGT2A3 or UGT2B28 or UGT3A1 or UGT2B4 or UGT1A6 or UGT3A2 or UGT2B7 or UGT2A1 or UGT2B15 or UGT2B17 or UGT2B11 or UGT1A5 or UGT1A9 or UGT1A1 or UGT1A8 or UGT1A10 or UGT1A3 or UGT1A7 or UGT1A4

10. glucuronosyltransferase (retinoate), EC 2.4.1.17
   retinoate + UDP-glucuronate → retinoyl-glucuronide + UDP  (endoplasmic reticulum)
   Genes: UGT1A1 or UGT1A8 or UGT1A10

11. cytochrome P450 (retinal), EC 1.14.14.1
   H+ + NADPH + O2 + retinal → 4-OH-retinal + H2O + NADP+  (endoplasmic reticulum)
   Genes: CYP1A2
   Evidence: PMID 9647871

12. retinol binding protein (retinal)
   retinal → 9-cis-retinal  (endoplasmic reticulum)
   Genes: RBP2 or RBP1
   Evidence: PMID 9647871

13. retinal dehydrogenase (9-cis-retinal), EC 1.2.1.36
   9-cis-retinal + H2O + NAD+ ⇌ 9-cis-retinoate + 2 H+ + NADH  (endoplasmic reticulum)
   Genes: ALDH1A2 or ALDH1A1
   Evidence: PMID 11007799, 11279029, 10559215

14. cytochrome P450 (9-cis-retinoate), EC 1.14.-.-
   9-cis-retinoate + H+ + NADPH + O2 → H2O + NADP+ + 4-hydroxy-9-cis-retinoate  (endoplasmic reticulum)
   Genes: CYP2C9 or CYP2C8 or CYP3A4 or CYP3A7 or CYP26A1 or CYP26C1
   Evidence: PMID 11911845, 29476041, 14532297

15. cytochrome P450 (4-hydroxy-9-cis-retinoate), EC 1.14.-.-
   H+ + NADPH + O2 + 4-hydroxy-9-cis-retinoate → 4-oxo-9-cis-retinoate + 2 H2O + NADP+  (endoplasmic reticulum)
   Genes: CYP2C9 or CYP2C8 or CYP3A4 or CYP26C1
   Evidence: PMID 11911845, 14532297
   Note: CYP26C1 is the enzyme curated for this step (RHEA:75855, PMID:14532297); the other isoforms rest on correlation with CYP activities in human liver microsomes (PMID:11911845).

16. glucuronosyltransferase (4-oxo-9-cis-retinoate), EC 2.4.1.17
   4-oxo-9-cis-retinoate + UDP-glucuronate → 4-oxo-9-cis-retinoyl-beta-glucuronide + UDP  (endoplasmic reticulum)
   Genes: UGT2B10 or UGT2A3 or UGT2B28 or UGT3A1 or UGT2B4 or UGT1A6 or UGT3A2 or UGT2B7 or UGT2A1 or UGT2B15 or UGT2B17 or UGT2B11 or UGT1A5 or UGT1A9 or UGT1A1 or UGT1A8 or UGT1A10 or UGT1A3 or UGT1A7 or UGT1A4
   Evidence: PMID 8295481

17. glucuronosyltransferase (9-cis-retinoate), EC 2.4.1.17
   9-cis-retinoate + UDP-glucuronate → 9-cis-retinoyl-beta-D-glucuronide + UDP  (endoplasmic reticulum)
   Genes: UGT2B10 or UGT2A3 or UGT2B28 or UGT3A1 or UGT2B4 or UGT1A6 or UGT3A2 or UGT2B7 or UGT2A1 or UGT2B15 or UGT2B17 or UGT2B11 or UGT1A5 or UGT1A9 or UGT1A1 or UGT1A8 or UGT1A10 or UGT1A3 or UGT1A7 or UGT1A4
   Evidence: PMID 8295481

18. cytochrome P450 (9-cis-retinal), EC 1.14.14.1
   9-cis-retinal + H+ + NADPH + O2 → 4-OH-9-cis-retinal + H2O + NADP+  (endoplasmic reticulum)
   Genes: CYP1A2
   Evidence: PMID 9647871

19. cytochrome P450 (4-OH-9-cis-retinal), EC 1.14.14.1
   4-OH-9-cis-retinal + H+ + NADPH + O2 → 4-oxo-9-cis-retinal + 2 H2O + NADP+  (endoplasmic reticulum)
   Genes: CYP1A2

20. 13-cis-retinal to retinal conversion
   13-cis-retinal ⇌ retinal  (endoplasmic reticulum)
   Evidence: PMID 9647871

21. retinol:NAD+ oxidoreductase, EC 1.1.1.1, 1.1.1.105
   NAD+ + retinol → H+ + NADH + retinal  (endoplasmic reticulum)
   Genes: HSD17B6 or RDH5 or SDR16C5 or ADH6 or ADH1A or ADH7 or ADH1B or ADH5 or ADH4 or ADH1C

22. cytochrome P450 (retinol), EC 1.14.-.-
   H+ + NADPH + O2 + retinol → 4-hydroxyvitamin A1 + H2O + NADP+  (endoplasmic reticulum)
   Genes: CYP26B1
   Evidence: PMID 9581846

23. 9-cis-retinol:NAD+ oxidoreductase, EC 1.1.1.105
   9-cis-retinal + H+ + NADH ⇌ 9-cis-retinol + NAD+  (cytosol)
   Genes: HSD17B6 or RDH5 or RDH16 or RLBP1 or DHRS4 or DHRS4L2 or ADH4 or RBP3

24. cytochrome P450 (9-cis-retinal), EC 1.14.14.1
   9-cis-retinal + H+ + NADPH + O2 → 4-OH-9-cis-retinal + H2O + NADP+  (cytosol)
   Genes: CYP1A2
   Evidence: PMID 9647871

25. cytochrome P450 (4-OH-9-cis-retinal), EC 1.14.14.1
   4-OH-9-cis-retinal + H+ + NADPH + O2 → 4-oxo-9-cis-retinal + 2 H2O + NADP+  (cytosol)
   Genes: CYP1A2

26. 9,13-cis-retinoate to 9-cis-retinoate conversion, EC 5.-.-.-
   9,13-cis-retinoate ⇌ 9-cis-retinoate  (cytosol)
   Evidence: PMID 9380738

27. 9-cis-retinoate to retinoate conversion
   9-cis-retinoate ⇌ retinoate  (cytosol)
   Evidence: PMID 9647871

28. unspecific monooxygenase (retinoate), EC 1.14.14.1
   H+ + NADPH + O2 + retinoate → 18-hydroxy-all-trans-retinoate + H2O + NADP+  (cytosol)
   Genes: CYP3A43 or CYP2D6 or CYP3A5 or CYP2C18 or CYP2E1 or CYP2J2 or CYP1B1 or CYP2C9 or CYP2C8 or CYP1A1 or CYP1A2 or CYP4B1 or CYP3A4 or CYP3A7 or CYP2C19 or CYP2S1 or CYP4F11 or CYP4Z1 or CYP4F12 or CYP4F8 or CYP2B6 or CYP2F1 or CYP2A13 or CYP2A7 or CYP2A6
   Evidence: PMID 12091498, 10823918

29. 13-cis-retinoate to retinoate conversion
   13-cis-retinoate ⇌ retinoate  (cytosol)
   Evidence: PMID 9647871

30. cytochrome P450 (retinoate), EC 1.14.-.-
   H+ + NADPH + O2 + retinoate → 4-hydroxy-all-trans-retinoate + H2O + NADP+  (cytosol)
   Genes: CYP26A1 or CYP2C9 or CYP2C8 or CYP26C1
   Evidence: PMID 22020119, 11093772, 10484078, 14532297

31. cytochrome P450 (4-hydroxy-all-trans-retinoate), EC 1.14.-.-
   4-hydroxy-all-trans-retinoate + H+ + NADPH + O2 → 4-oxo-all-trans-retinoate + 2 H2O + NADP+  (cytosol)
   Genes: CYP26B1 or CYP26C1
   Evidence: PMID 14532297

32. 4-oxo-13-cis-retinoate to 4-oxo-all-trans-retinoate conversion
   4-oxo-13-cis-retinoate ⇌ 4-oxo-all-trans-retinoate  (cytosol)
   Evidence: PMID 1599515, 6120808
   Note: The isomerisation is documented in rat in vivo (PMID:1599515); whether it occurs in human, or is an artefact of analysis, is not resolved (PMID:6120808).

33. glucuronosyltransferase (4-hydroxy-all-trans-retinoate), EC 2.4.1.17
   4-hydroxy-all-trans-retinoate + UDP-glucuronate → H+ + rac-4-hydroxy-4-O-(beta-D-glucuronide)-all-trans-retinoate + UDP  (cytosol)
   Genes: UGT2B10 or UGT2A3 or UGT2B28 or UGT3A1 or UGT2B4 or UGT1A6 or UGT3A2 or UGT2B7 or UGT2A1 or UGT2B15 or UGT2B17 or UGT2B11 or UGT1A5 or UGT1A9 or UGT1A1 or UGT1A8 or UGT1A10 or UGT1A3 or UGT1A7 or UGT1A4

34. retinoate reduction
   2 H+ + NADPH + retinoate ⇌ H2O + NADP+ + retinal  (cytosol)

35. retinal:NAD+ oxidoreductase, EC 1.2.1.36
   H2O + NAD+ + retinal → 2 H+ + NADH + retinoate  (cytosol)
   Genes: ALDH1A2 or ALDH1A1 or ALDH1A3

36. retinoate activation
   ATP + CoA + retinoate → AMP + PPi + retinoyl-CoA  (cytosol)

37. cytochrome P450 (retinal), EC 1.14.14.1
   H+ + NADPH + O2 + retinal → 4-OH-retinal + H2O + NADP+  (cytosol)
   Genes: CYP1A2
   Evidence: PMID 9647871

38. all-trans-Retinal 11-cis-trans-isomerase
   retinal → 11-cis-retinal  (cytosol)
   Genes: RBP2 or RBP1

39. 11-cis-retinol:NAD+ oxidoreductase, EC 1.1.1.105
   11-cis-retinal + H+ + NADH ⇌ 11-cis-retinol + NAD+  (cytosol)
   Genes: HSD17B6 or RDH5 or RDH16 or RLBP1 or DHRS4 or DHRS4L2 or RBP3

40. phosphatidylcholine:retinol O-acyltransferase, EC 2.3.1.135, 2.3.1.75
   11-cis-retinol + PC-LD pool → 1-lysolecithin pool + retinyl-ester  (cytosol)
   Genes: DGAT2 or RBP2 or RBP1 or LRAT or AWAT2 or DGAT1 or AWAT1

41. carboxylesterase (retinyl-ester), EC 3.1.1.1, 3.1.1.3
   H2O + retinyl-ester → H+ + retinol + fatty acid pool  (cytosol)
   Genes: PNPLA4 or LIPE or PNPLA3 or LIPG or AADAC or DAGLA or RBP4 or CES5A or DAGLB or LIPC or CEL or CES3 or CES2 or PNLIP or PNPLA2 or LIPF or PNLIPRP1 or CES1 or PNLIPRP3 or PNLIPRP2

42. retinol: NADP+ oxidoreductase, EC 1.1.1.300
   NADP+ + retinol → H+ + NADPH + retinal  (cytosol)
   Genes: RDH11 or DHRS9 or RDH8 or RDH10 or RDH12 or DHRS3

43. 13-cis-retinal to retinal conversion
   13-cis-retinal ⇌ retinal  (cytosol)
   Evidence: PMID 9647871

44. APE hydrolysis
   APE + H+ + H2O ⇌ PE-LD pool + retinal  (cytosol)

45. A2PE-H2 hydrolysis
   A2PE-H2 + H2O ⇌ APE + H+ + retinal  (cytosol)

46. 9-cis-retinal to retinal conversion
   9-cis-retinal ⇌ retinal  (cytosol)

47. retinol:NAD+ oxidoreductase, EC 1.1.1.1, 1.1.1.105
   NAD+ + retinol → H+ + NADH + retinal  (cytosol)
   Genes: HSD17B6 or RDH5 or SDR16C5 or ADH6 or ADH1A or ADH7 or ADH1B or ADH5 or ADH4 or ADH1C

48. cytochrome P450 (retinol), EC 1.14.-.-
   NADPH + O2 + retinol → 4-oxoretinol + H+ + H2O + NADP+  (cytosol)
   Genes: CYP26A1

49. phosphatidylcholine:retinol O-acyltransferase, EC 2.3.1.135, 2.3.1.75
   PC-LD pool + retinol → 1-lysolecithin pool + retinyl-ester  (cytosol)
   Genes: DGAT2 or RBP2 or RBP1 or LRAT or AWAT2 or DGAT1

50. all-trans-retinyl ester acylhydrolase, 11-cis-retinol forming, EC 3.1.1.64
   H2O + retinyl-ester → 11-cis-retinol + H+ + fatty acid pool  (cytosol)
   Genes: RPE65

51. Palmitoyl-CoA:retinol O-acyltransferase, EC 2.3.1.75, 2.3.1.76, 2.3.1.135
   11-cis-retinol + palmitoyl-CoA ⇌ 11-cis-retinyl-palmitate + CoA  (cytosol)
   Genes: DGAT2 or LRAT or AWAT2 or DGAT1 or AWAT1

52. 11-cis-retinol: NADP+ oxidoreductase, EC 1.1.1.105
   11-cis-retinal + H+ + NADPH ⇌ 11-cis-retinol + NADP+  (cytosol)
   Genes: HSD17B6 or RDH5 or RDH16 or RLBP1 or DHRS4 or DHRS4L2 or RBP3

53. all-trans-Retinol 11-cis-trans-isomerase
   11-cis-retinol ⇌ retinol  (cytosol)

54. scavenger receptor class F (retinol), EC 4.2.1.-
   retinol → anhydroretinol + H2O  (cytosol)
   Genes: SCARF2
   Evidence: PMID 9581846

55. cytochrome P450 (retinol), EC 1.14.-.-
   H+ + NADPH + O2 + retinol → 4-hydroxyvitamin A1 + H2O + NADP+  (cytosol)
   Genes: CYP26B1
   Evidence: PMID 9581846

56. retinol binding protein (retinol)
   retinol → 9-cis-retinol  (cytosol)
   Genes: RBP2 or RBP1

57. retinol binding protein (retinol)
   retinol → 13-cis-retinol  (cytosol)
   Genes: RBP2 or RBP1

58. retinol dehydrogenase (13-cis-retinal), EC 1.1.1.315
   13-cis-retinal + H+ + NADH ⇌ 13-cis-retinol + NAD+  (cytosol)
   Genes: RDH5

59. cytochrome P450 (9-cis-retinoate), EC 1.14.-.-
   9-cis-retinoate + H+ + NADPH + O2 → H2O + NADP+ + 4-hydroxy-9-cis-retinoate  (cytosol)
   Genes: CYP2C9 or CYP2C8 or CYP3A4 or CYP3A7 or CYP26A1 or CYP26C1
   Evidence: PMID 11911845, 29476041, 14532297

60. cytochrome P450 (4-hydroxy-9-cis-retinoate), EC 1.14.-.-
   H+ + NADPH + O2 + 4-hydroxy-9-cis-retinoate → 4-oxo-9-cis-retinoate + 2 H2O + NADP+  (cytosol)
   Genes: CYP2C9 or CYP2C8 or CYP3A4 or CYP26C1
   Evidence: PMID 11911845, 14532297
   Note: CYP26C1 is the enzyme curated for this step (RHEA:75855, PMID:14532297); the other isoforms rest on correlation with CYP activities in human liver microsomes (PMID:11911845).

61. glucuronosyltransferase (4-oxo-9-cis-retinoate), EC 2.4.1.17
   4-oxo-9-cis-retinoate + UDP-glucuronate ⇌ 4-oxo-9-cis-retinoyl-beta-glucuronide + UDP  (cytosol)
   Genes: UGT2B10 or UGT2A3 or UGT2B28 or UGT3A1 or UGT2B4 or UGT1A6 or UGT3A2 or UGT2B7 or UGT2A1 or UGT2B15 or UGT2B17 or UGT2B11 or UGT1A5 or UGT1A9 or UGT1A1 or UGT1A8 or UGT1A10 or UGT1A3 or UGT1A7 or UGT1A4
   Evidence: PMID 8295481

62. 4-oxo-9-cis-retinoate reduction, EC 1.1.1.-
   4-oxo-9-cis-retinoate + H+ + NADPH ⇌ 9-cis-4-oxo-13,14-dihydro-retinoate + NADP+  (cytosol)
   Genes: HTATIP2 or MDH1B or RDH12 or CBR4 or CTBP1 or RDH13 or BDH2 or HSD11B1L or SDR9C7 or SDR16C5 or HSD11B2 or SDR42E2 or SDR42E1 or WWOX or AKR1C1 or ADH5 or AKR1B10 or HSD17B11 or AKR1C4 or HSD17B8 or AKR1B15 or RDH14
   Evidence: PMID 12117568

63. glucuronosyltransferase (9-cis-retinoate), EC 2.4.1.17
   9-cis-retinoate + UDP-glucuronate → 9-cis-retinoyl-beta-D-glucuronide + UDP  (cytosol)
   Genes: UGT2B10 or UGT2A3 or UGT2B28 or UGT3A1 or UGT2B4 or UGT1A6 or UGT3A2 or UGT2B7 or UGT2A1 or UGT2B15 or UGT2B17 or UGT2B11 or UGT1A5 or UGT1A9 or UGT1A1 or UGT1A8 or UGT1A10 or UGT1A3 or UGT1A7 or UGT1A4
   Evidence: PMID 8295481

64. retinal dehydrogenase (13-cis-retinal), EC 1.2.1.36
   13-cis-retinal + H2O + NAD+ ⇌ 13-cis-retinoate + 2 H+ + NADH  (cytosol)
   Genes: ALDH1A2 or ALDH1A1
   Evidence: PMID 10559215, 11007799

65. glucuronosyltransferase (13-cis-retinoate), EC 2.4.1.17
   13-cis-retinoate + UDP-glucuronate → 13-cis-retinoyl-glucuronide + UDP  (cytosol)
   Genes: UGT2B10 or UGT2A3 or UGT2B28 or UGT3A1 or UGT2B4 or UGT1A6 or UGT3A2 or UGT2B7 or UGT2A1 or UGT2B15 or UGT2B17 or UGT2B11 or UGT1A5 or UGT1A9 or UGT1A1 or UGT1A8 or UGT1A10 or UGT1A3 or UGT1A7 or UGT1A4
   Evidence: PMID 10702251

66. cytochrome P450 (13-cis-retinoate), EC 1.14.-.-
   13-cis-retinoate + H+ + NADPH + O2 → H2O + NADP+ + 4-hydroxy-13-cis-retinoate  (cytosol)
   Genes: CYP3A4 or CYP2C8 or CYP3A7 or CYP2C9 or CYP2B6 or CYP2C19 or CYP3A5 or CYP26A1 or CYP26C1
   Evidence: PMID 11911845, 20421446, 25039756, 29476041
   Note: CYP1B1 and CYP4A11 had the lowest activities in a single-CYP screen (PMID:11911845) without later confirmation and are not included.

67. cytochrome P450 (4-hydroxy-13-cis-retinoate), EC 1.14.-.-
   H+ + NADPH + O2 + 4-hydroxy-13-cis-retinoate → 4-oxo-13-cis-retinoate + 2 H2O + NADP+  (cytosol)
   Genes: CYP3A4 or CYP2C8 or CYP3A5 or CYP2C19 or CYP2B6 or CYP2C9
   Evidence: PMID 11911845, 25039756
   Note: Single-isoform evidence: recombinant CYP3A4, CYP2C8, CYP2C19, CYP3A5, CYP2C9 and CYP2B6 form 4-oxo-13-cis-retinoate from 13-cis-retinoate through the 4-hydroxy intermediate (PMID:25039756). CYP3A7 has data for the 4-hydroxylation only (PMID:11911845).

68. cytochrome P450 (13-cis-retinoate), EC 1.14.-.-
   13-cis-retinoate + H+ + NADPH + O2 → 5,6-epoxy-13-cis-retinoate + H2O + NADP+  (cytosol)
   Genes: CYP26B1
   Evidence: PMID 11221542

69. glucuronosyltransferase (5,6-epoxy-13-cis-retinoate), EC 2.4.1.17
   5,6-epoxy-13-cis-retinoate + UDP-glucuronate → rac-5,6-epoxy-retinoyl-beta-D-glucuronide + UDP  (cytosol)
   Genes: UGT2B10 or UGT2A3 or UGT2B28 or UGT3A1 or UGT2B4 or UGT1A6 or UGT3A2 or UGT2B7 or UGT2A1 or UGT2B15 or UGT2B17 or UGT2B11 or UGT1A5 or UGT1A9 or UGT1A1 or UGT1A8 or UGT1A10 or UGT1A3 or UGT1A7 or UGT1A4
   Evidence: PMID 10702251

70. cytochrome P450 (13-cis-retinoate), EC 1.14.-.-
   13-cis-retinoate + H+ + NADPH + O2 → 5,8-epoxy-13-cis-retinoate + H2O + NADP+  (cytosol)
   Genes: CYP26B1
   Evidence: PMID 11221542

71. 13-cis-retinal oxidation
   13-cis-retinal + H2O + NADP+ ⇌ 13-cis-retinoate + 2 H+ + NADPH  (cytosol)

72. retinal dehydrogenase (13-cis-retinal), EC 1.2.1.36
   13-cis-retinal + H2O + NAD+ ⇌ 13-cis-retinoate + 2 H+ + NADH  (endoplasmic reticulum)
   Genes: ALDH1A2 or ALDH1A1
   Evidence: PMID 10559215, 11007799

73. glucuronosyltransferase (13-cis-retinoate), EC 2.4.1.17
   13-cis-retinoate + UDP-glucuronate → 13-cis-retinoyl-beta-D-glucuronide + UDP  (endoplasmic reticulum)
   Genes: UGT2B10 or UGT2A3 or UGT2B28 or UGT3A1 or UGT2B4 or UGT1A6 or UGT3A2 or UGT2B7 or UGT2A1 or UGT2B15 or UGT2B17 or UGT2B11 or UGT1A5 or UGT1A9 or UGT1A1 or UGT1A8 or UGT1A10 or UGT1A3 or UGT1A7 or UGT1A4
   Evidence: PMID 10702251

74. cytochrome P450 (13-cis-retinoate), EC 1.14.-.-
   13-cis-retinoate + H+ + NADPH + O2 → H2O + NADP+ + 4-hydroxy-13-cis-retinoate  (endoplasmic reticulum)
   Genes: CYP3A4 or CYP2C8 or CYP3A7 or CYP2C9 or CYP2B6 or CYP2C19 or CYP3A5 or CYP26A1 or CYP26C1
   Evidence: PMID 11911845, 20421446, 25039756, 29476041
   Note: CYP1B1 and CYP4A11 had the lowest activities in a single-CYP screen (PMID:11911845) without later confirmation and are not included.

75. cytochrome P450 (4-hydroxy-13-cis-retinoate), EC 1.14.-.-
   H+ + NADPH + O2 + 4-hydroxy-13-cis-retinoate → 4-oxo-13-cis-retinoate + 2 H2O + NADP+  (endoplasmic reticulum)
   Genes: CYP3A4 or CYP2C8 or CYP3A5 or CYP2C19 or CYP2B6 or CYP2C9
   Evidence: PMID 11911845, 25039756
   Note: Single-isoform evidence: recombinant CYP3A4, CYP2C8, CYP2C19, CYP3A5, CYP2C9 and CYP2B6 form 4-oxo-13-cis-retinoate from 13-cis-retinoate through the 4-hydroxy intermediate (PMID:25039756). CYP3A7 has data for the 4-hydroxylation only (PMID:11911845).

76. cytochrome P450 (13-cis-retinoate), EC 1.14.-.-
   13-cis-retinoate + H+ + NADPH + O2 → 5,6-epoxy-13-cis-retinoate + H2O + NADP+  (endoplasmic reticulum)
   Genes: CYP26B1
   Evidence: PMID 11221542

77. glucuronosyltransferase (5,6-epoxy-13-cis-retinoate), EC 2.4.1.17
   5,6-epoxy-13-cis-retinoate + UDP-glucuronate → rac-5,6-epoxy-retinoyl-beta-D-glucuronide + UDP  (endoplasmic reticulum)
   Genes: UGT2B10 or UGT2A3 or UGT2B28 or UGT3A1 or UGT2B4 or UGT1A6 or UGT3A2 or UGT2B7 or UGT2A1 or UGT2B15 or UGT2B17 or UGT2B11 or UGT1A5 or UGT1A9 or UGT1A1 or UGT1A8 or UGT1A10 or UGT1A3 or UGT1A7 or UGT1A4
   Evidence: PMID 10702251

78. glucuronosyltransferase (13-cis-retinoate), EC 2.4.1.17
   13-cis-retinoate + UDP-glucuronate → 13-cis-retinoyl-glucuronide + UDP  (endoplasmic reticulum)
   Genes: UGT1A1 or UGT1A8 or UGT1A10

79. cytochrome P450 (13-cis-retinal), EC 1.14.-.-
   13-cis-retinal + H+ + NADPH + O2 → 4-OH-13-cis-retinal + H2O + NADP+  (cytosol)
   Genes: CYP26A1
   Evidence: PMID 9647871

80. cytochrome P450 (13-cis-retinal), EC 1.14.-.-
   13-cis-retinal + H+ + NADPH + O2 → 4-OH-13-cis-retinal + H2O + NADP+  (endoplasmic reticulum)
   Genes: CYP26A1
   Evidence: PMID 9647871

81. A2PE-H2 to A2PE conversion
   A2PE-H2 + FAD ⇌ A2PE + FADH2  (cytosol)

82. A2PE hydrolysis
   A2PE + H2O ⇌ H+ + N-retinylidene-N-retinylethanolamine + phosphatidate-LD-PE pool  (cytosol)

83. N-retinylidene-N-retinylethanolamine to iso-A2E(13-cis) conversion
   N-retinylidene-N-retinylethanolamine ⇌ iso-A2E(13-cis)  (cytosol)
   Evidence: PMID 10852960, 11756445, 11756445

84. N-retinylidene-N-retinylethanolamine to iso-A2E(11-cis) conversion
   N-retinylidene-N-retinylethanolamine ⇌ iso-A2E(11-cis)  (cytosol)
   Evidence: PMID 11756445, 10852960

85. N-retinylidene-N-retinylethanolamine to iso-A2E(9-cis) conversion
   N-retinylidene-N-retinylethanolamine ⇌ iso-A2E(9-cis)  (cytosol)
   Evidence: PMID 10852960, 11756445

86. N-retinylidene-N-retinylethanolamine to iso-A2E(9,13-di-cis) conversion
   N-retinylidene-N-retinylethanolamine ⇌ iso-A2E(9,13-di-cis)  (cytosol)
   Evidence: PMID 11756445, 10852960, 11756445

87. beta-carotene:oxygen 15,15'-oxidoreductase (bond-cleaving), EC 3.1.6.14
   beta-carotene + O2 → 2 retinal  (cytosol)
   Genes: BCO1

88. MAR20001, EC 1.1.1.105
   NAD+ + retinol → H+ + NADH + retinal  (nucleus)
   Genes: ADH4

89. MAR20011, EC 1.2.1.36
   H2O + NAD+ + retinal → 2 H+ + NADH + retinoate  (nucleus)
   Genes: ALDH1A3

90. MAR20003, EC 1.1.1.315
   9-cis-retinol + NAD+ → 9-cis-retinal + H+ + NADH  (nucleus)
   Genes: ADH4

91. MAR20007, EC 1.1.1.105
   20-HETE + NAD+ → H+ + NADH + 20-oxo-(5Z,8Z,11Z,14Z)-eicosatetraenoate  (nucleus)
   Genes: ADH4

92. MAR20005, EC 1.1.1.105
   H2O + NAD+ + 20-oxo-(5Z,8Z,11Z,14Z)-eicosatetraenoate → 2 H+ + NADH + (5Z,8Z,11Z,14Z)-eicosatetraenedioate  (nucleus)
   Genes: ADH4

93. MAR20008, EC 1.1.1.-
   20-HETE + NAD+ → H+ + NADH + 20-oxo-(5Z,8Z,11Z,14Z)-eicosatetraenoate  (cytosol)
   Genes: ADH4 or ADH5

94. MAR20006, EC 1.1.1.-
   H2O + NAD+ + 20-oxo-(5Z,8Z,11Z,14Z)-eicosatetraenoate → 2 H+ + NADH + (5Z,8Z,11Z,14Z)-eicosatetraenedioate  (cytosol)
   Genes: ADH4 or ADH5

Genes: RDH11, DHRS9, RDH8, RDH10, RDH12, DHRS3, HSD17B6, RDH5, SDR16C5, ADH6, ADH1A, ADH7, ADH1B, ADH5, ADH4, ADH1C, CYP26A1, DGAT2, RBP2, RBP1, LRAT, AWAT2, DGAT1, PNPLA4, LIPE, PNPLA3, LIPG, AADAC, DAGLA, RBP4, CES5A, DAGLB, LIPC, CEL, CES3, CES2, PNLIP, PNPLA2, LIPF, PNLIPRP1, CES1, PNLIPRP3, PNLIPRP2, RPE65, RDH16, RLBP1, DHRS4, DHRS4L2, RBP3, AWAT1, SCARF2, CYP26B1, ALDH1A2, ALDH1A1, ALDH1A3, CYP1A2, CYP3A43, CYP2D6, CYP3A5, CYP2C18, CYP2E1, CYP2J2, CYP1B1, CYP2C9, CYP2C8, CYP1A1, CYP4B1, CYP3A4, CYP3A7, CYP2C19, CYP2S1, CYP4F11, CYP4Z1, CYP4F12, CYP4F8, CYP2B6, CYP2F1, CYP2A13, CYP2A7, CYP2A6, CYP2U1, CYP26C1, UGT2B10, UGT2A3, UGT2B28, UGT3A1, UGT2B4, UGT1A6, UGT3A2, UGT2B7, UGT2A1, UGT2B15, UGT2B17, UGT2B11, UGT1A5, UGT1A9, UGT1A1, UGT1A8, UGT1A10, UGT1A3, UGT1A7, UGT1A4, HTATIP2, MDH1B, CBR4, CTBP1, RDH13, BDH2, HSD11B1L, SDR9C7, HSD11B2, SDR42E2, SDR42E1, WWOX, AKR1C1, AKR1B10, HSD17B11, AKR1C4, HSD17B8, AKR1B15, RDH14, BCO1

Subsystem: Retinol metabolism